Exchange and demand reactions in Lactobacillus pobuzihii E100301 KCTC 13174
Subsystem of EMBL GEMs Lactobacillus pobuzihii E100301 KCTC 13174, a genome-scale metabolic model of Lactobacillus pobuzihii E100301 KCTC 13174. It holds 143 reactions.

Boundary reactions, extracellular space, both ways: (S)-Propane-1,2-diol; D-Glucose; H2O; 1,3-Propanediol; 2',3'-Cyclic AMP; 2',3'-Cyclic CMP; 2',3'-Cyclic GMP; 2',3'-Cyclic UMP; H+; 2 Hydroxymethyl phenol; 2-Phosphoglycolate; L-Leucine; L-Alanine; Chloride; 5-Dehydro-D-gluconate; Dextrin; L-Arabinose; L Arabinitol; Acetoacetate; Acetaldehyde; Choline; Phosphate; Riboflavin; Ammonium; Adenine; Aminoimidazole-riboside; 2-Oxoglutarate; L-Malate; D-Alanyl-D-alanine; D-Alanine; L-Glutamine; Glycine; L-Serine; L-Threonine; L-Arginine; Cys-Gly; D Arabinose; Fe3+; Arbutin; L-Lysine; Ornithine; L-Phenylalanine; Potassium; L-Proline; Beta-Alanine; Cellobiose; Methanol; Alpha Methyl D glucoside; Beta Methylglucoside; R R 2 3 Butanediol; Butanol; Benzyl alcohol; Benzoate; Calcium; Chorismate; Magnesium; Mn2+; Co2+; Zinc; Formate; CO2; Coenzyme A; L-Carnitine; Cu2+; O2; L-Glutamate; Cytidine; Diacetyl; 2-Dehydro-3-deoxy-D-gluconate; Deoxyribose; D-Serine; Fe2+; Folate; D-Fructose; Fructoselysine; D-Glucosamine; Reduced glutathione; D-Gluconate; D Gluconate; D-Glucuronate; D-Glyceraldehyde; Glycine betaine; Glycerol; Guanosine; Oxidized glutathione; Hydrogen peroxide; Guanine; Hydrogen sulfide; 3-hydroxycinnamic acid; L-Histidine; 4-Hydroxyphenylacetate; Hydroquinone; Hypoxanthine; Indole 3 acetaldehyde; L-Idonate; L-Isoleucine; Myo-Inositol; Lactose; L-Lactate; Maltoheptaose; D-Mannose 1-phosphate; Two linked disacharide pentapeptide murein units (uncrosslinked, middle of chain); Two disacharide linked murein units, pentapeptide crosslinked tetrapeptide (A2pm->D-ala) (middle of chain); Two disacharide linked murein units, pentapeptide corsslinked tripeptide (A2pm->A2pm) (middle of chain); Three linked disacharide pentapeptide murein units (uncrosslinked, middle of chain); Three disacharide linked murein units (pentapeptide crosslinked tetrapeptide (A2pm->D-ala) tetrapeptide corsslinked tetrapeptide (A2pm->D-ala)) (middle of chain); L-Methionine; L Methionine S oxide; L methionine R oxide; S-Methyl-L-methionine; Undecaprenyl-diphospho-N-acetylmuramoyl-(N-acetylglucosamine)-L-ala-D-glu-meso-2,6-diaminopimeloyl-D-ala-D-ala; Undecaprenyl diphosphate; Nitrite; N Ribosylnicotinamide C11H15N2O5; Nitrate; Uridine; Phthiocerol dimycocerosate A (Mtb); (R)-Pantothenate; O-Phospho-L-serine; Putrescine; Quinate; Sulfate; Urate; L-Tyrosine; L-Valine; Spermidine; Urea; D-Ribose; L-Rhamnose; Salicin; Shikimate; Sulfur; Sucrose; Sulfoacetate; Thiamin; Thymidine; Thymine; Undecaprenyl phosphate; Uracil; Xanthine.

Boundary reactions, cytosol, leaves the system: 5'-deoxyribose; Lipoate (protein bound); (2R,4S)-2-methyl-2,3,3,4-tetrahydroxytetrahydrofuran.